TCA cycle III (animals) in an organism or community that the file does not name
Subsystem of 378_genome (pavan-kumar-s/community_modelling), a genome-scale metabolic model of an organism or community that the file does not name. It holds 19 reactions and 9 genes.

1. (S)-malate:NAD+ oxidoreductase (rxn00248_c0), EC 1.1.1.37
   NAD + L-Malate <-> H+ + NADH + Oxaloacetate  (cytosol)
   Genes: NODE_1_1694484_1695380

2. acetyl-CoA:oxaloacetate C-acetyltransferase (thioester-hydrolysing) (rxn00256_c0), EC 2.3.3.16, 2.3.3.1, 4.1.3.7
   H2O + Acetyl-CoA + Oxaloacetate -> H+ + CoA + Citrate  (cytosol)
   Genes: NODE_3_349627_348254

3. citrate hydroxymutase (rxn00973_c0), EC 4.2.1.3, 4.2.1.4
   Citrate <-> Isocitrate  (cytosol)
   Genes: NODE_1_845565_847712

4. Isocitrate:NAD+ oxidoreductase (decarboxylating) (rxn00505_c0), EC 1.1.1.87, 1.1.1.286
   NAD + Isocitrate -> CO2 + NADH + 2-Oxoglutarate  (cytosol)
   Genes: NODE_1_2185173_2184148

5. isocitrate hydro-lyase (cis-aconitate-forming) (rxn01388_c0), EC 4.2.1.3, 4.2.1.4
   Isocitrate <-> H2O + cis-Aconitate  (cytosol)
   Genes: NODE_1_845565_847712

6. citrate hydro-lyase (cis-aconitate-forming) (rxn00974_c0), EC 4.2.1.3, 4.2.1.4
   Citrate <-> H2O + cis-Aconitate  (cytosol)
   Genes: NODE_1_845565_847712

7. isocitrate hydro-lyase (cis-aconitate-forming) (rxn15280_c0), EC 4.2.1.3, 4.2.1.4
   D-threo-Isocitric acid <-> H2O + cis-Aconitate  (cytosol)
   Genes: NODE_1_845565_847712

8. isocitrate hydro-lyase (cis-aconitate-forming) (rxn15281_c0), EC 4.2.1.3, 4.2.1.4
   D-erythro-Isocitric acid <-> H2O + cis-Aconitate  (cytosol)
   Genes: NODE_1_845565_847712

9. citrate hydroxymutase (rxn15171_c0), EC 4.2.1.3, 4.2.1.4
   Citrate <-> D-threo-Isocitric acid  (cytosol)
   Genes: NODE_1_845565_847712

10. citrate hydroxymutase (rxn15172_c0), EC 4.2.1.3, 4.2.1.4
   Citrate <-> D-erythro-Isocitric acid  (cytosol)
   Genes: NODE_1_845565_847712

11. (S)-malate hydro-lyase (fumarate-forming) (rxn00799_c0), EC 4.2.1.2
   L-Malate <-> H2O + Fumarate  (cytosol)
   Genes: NODE_1_183739_185136 or NODE_1_310628_312019 or NODE_2_454631_453018

12. fumarate reductase (rxn08527_c0), EC 1.3.5.1
   Fumarate + Menaquinol 8 -> Succinate + Menaquinone 8  (cytosol)
   Genes: NODE_2_764211_762655 or NODE_3_928107_929939

13. Succinate:CoA ligase (ADP-forming) (rxn00285_c0), EC 6.2.1.5
   ATP + CoA + Succinate <-> ADP + Phosphate + Succinyl-CoA  (cytosol)

14. fumarate reductase complex (i.e. FRD, involved in anaerobic respiration, repressed in aerobic respiration) (rxn09272_c0), EC 1.3.5.1
   Succinate + Ubiquinone-8 -> Fumarate + Ubiquinol-8  (cytosol)
   Genes: NODE_2_764211_762655 or NODE_3_928107_929939

15. fumarate reductase (rxn08528_c0), EC 1.3.5.1
   Fumarate + 2-Demethylmenaquinol 8 -> Succinate + 2-Demethylmenaquinone 8  (cytosol)
   Genes: NODE_2_764211_762655 or NODE_3_928107_929939

16. Succinic dehydrogenase (rxn09417_c0), EC 1.3.5.1
   Succinate + Ubiquinone-6 -> Fumarate + Ubiquinol-6  (cytosol)
   Genes: NODE_2_764211_762655 or NODE_3_928107_929939

17. succinate dehydrogenase (menaquinol 7:0 proton) (rxn13706_c0), EC 1.3.5.1
   Fumarate [cytosol] + mql7 [extracellular space] <-> Succinate [cytosol] + Menaquinone 7 [extracellular space]
   Genes: NODE_2_764211_762655 or NODE_3_928107_929939

18. succinate dehydrogenase (methylmenaquinol 7: 0proton) (rxn13707_c0), EC 1.3.5.1
   Fumarate [cytosol] + methymenaquinol 7 [extracellular space] -> Succinate [cytosol] + methylmenaquinone 7 [extracellular space]
   Genes: NODE_2_764211_762655 or NODE_3_928107_929939

19. Itaconate:CoA ligase (ADP-forming) (rxn01731_c0), EC 6.2.1.5
   H+ + ATP + CoA + Itaconate <-> ADP + Phosphate + Itaconyl-CoA  (cytosol)